# Carbon metabolism - Streptomyces drozdowiczii
KEGG pathway sdrz01200
Organism: Streptomyces drozdowiczii (Prokaryotes > Bacteria > Actinomycetota > Streptomyces)
Genes are placed on KEGG's reference pathway by orthology. The organism may not use every step.
Class: Pathway map

[Pentose phosphate pathway (Pentose phosphate cycle) (module M00004, complete in this genome)]
1) beta-D-Glucose 6-phosphate => D-Glucono-1,5-lactone 6-phosphate. beta-D-Glucose 6-phosphate + NADP+ <=> D-Glucono-1,5-lactone 6-phosphate + NADPH + H+ (R02736, EC 1.1.1.363, 1.1.1.49). Catalysed by glucose-6-phosphate 1-dehydrogenase: zwf (NEH16_24500), zwf (NEH16_30940). Alternatively: beta-D-Glucose 6-phosphate + NAD+ <=> D-Glucono-1,5-lactone 6-phosphate + NADH + H+ (R10907, EC 1.1.1.363). Catalysed by glucose-6-phosphate 1-dehydrogenase: zwf.
2) D-Glucono-1,5-lactone 6-phosphate => 6-Phospho-D-gluconate. D-Glucono-1,5-lactone 6-phosphate + H2O <=> 6-Phospho-D-gluconate (R02035, EC 3.1.1.31). Catalysed by 6-phosphogluconolactonase: pgl (NEH16_24490); 6-phosphogluconolactonase: NEH16_04970.
3) 6-Phospho-D-gluconate => D-Ribulose 5-phosphate. 6-Phospho-D-gluconate + NADP+ <=> D-Ribulose 5-phosphate + CO2 + NADPH + H+ (R01528, EC 1.1.1.44). Catalysed by 6-phosphogluconate dehydrogenase: gnd (NEH16_15905). Alternatively: 6-Phospho-D-gluconate + NAD+ <=> D-Ribulose 5-phosphate + CO2 + NADH + H+ (R10221, EC 1.1.1.343). Catalysed by 6-phosphogluconate dehydrogenase: gnd.
4) D-Ribulose 5-phosphate <=> D-Xylulose 5-phosphate (R01529, EC 5.1.3.1). Catalysed by ribulose-phosphate 3-epimerase: rpe (NEH16_26780).
5) From the product of step 3: D-Ribulose 5-phosphate <=> D-Ribose 5-phosphate. D-Ribose 5-phosphate <=> D-Ribulose 5-phosphate (R01056, EC 5.3.1.6). Catalysed by ribose 5-phosphate isomerase B: NEH16_21315.
6) D-Ribose 5-phosphate + D-Xylulose 5-phosphate <=> Sedoheptulose 7-phosphate + D-Glyceraldehyde 3-phosphate. Sedoheptulose 7-phosphate + D-Glyceraldehyde 3-phosphate <=> D-Ribose 5-phosphate + D-Xylulose 5-phosphate (R01641, EC 2.2.1.1). Catalysed by transketolase: NEH16_04140.
7) Sedoheptulose 7-phosphate + D-Glyceraldehyde 3-phosphate <=> D-Erythrose 4-phosphate + D-Fructose 6-phosphate (R08575, EC 2.2.1.2). Catalysed by transaldolase: tal (NEH16_24505).
8) D-Erythrose 4-phosphate + D-Xylulose 5-phosphate <=> D-Fructose 6-phosphate + D-Glyceraldehyde 3-phosphate. D-Fructose 6-phosphate + D-Glyceraldehyde 3-phosphate <=> D-Erythrose 4-phosphate + D-Xylulose 5-phosphate (R01067, EC 2.2.1.1). Catalysed by transketolase: NEH16_04140.
9) D-Fructose 6-phosphate <=> alpha-D-Glucose 6-phosphate. alpha-D-Glucose 6-phosphate <=> D-Fructose 6-phosphate (R13199, EC 5.3.1.9). Catalysed by glucose-6-phosphate isomerase: pgi (NEH16_24480).
10) alpha-D-Glucose 6-phosphate <=> beta-D-Glucose 6-phosphate (R02739, EC 5.3.1.9). Catalysed by glucose-6-phosphate isomerase: pgi.

[Glycolysis (Embden-Meyerhof pathway), glucose => pyruvate (module M00001, complete in this genome)]
1) alpha-D-Glucose => alpha-D-Glucose 6-phosphate. ATP + alpha-D-Glucose <=> ADP + alpha-D-Glucose 6-phosphate (R01786, EC 2.7.1.2). Catalysed by glucokinase: NEH16_04770, NEH16_14270, NEH16_23495, NEH16_28540. Alternatively: Polyphosphate + alpha-D-Glucose <=> Polyphosphate + alpha-D-Glucose 6-phosphate (R02189, EC 2.7.1.63). Catalysed by polyphosphate glucokinase: NEH16_11110.
2) alpha-D-Glucose 6-phosphate <=> D-Fructose 6-phosphate. Reaction R13199 (pgi), as in step 9 of module M00004.
3) D-Fructose 6-phosphate => D-Fructose 1,6-bisphosphate. ATP + D-Fructose 6-phosphate <=> ADP + D-Fructose 1,6-bisphosphate (R00756, EC 2.7.1.11). Catalysed by ATP-dependent phosphofructokinase / diphosphate-dependent phosphofructokinase: NEH16_09365, NEH16_27795.
4) D-Fructose 1,6-bisphosphate <=> Glycerone phosphate + D-Glyceraldehyde 3-phosphate (R01068, EC 4.1.2.13). Catalysed by fructose-bisphosphate aldolase, class II: NEH16_14285, fbaA (NEH16_16850).
5) Glycerone phosphate <=> D-Glyceraldehyde 3-phosphate. D-Glyceraldehyde 3-phosphate <=> Glycerone phosphate (R01015, EC 5.3.1.1). Catalysed by triosephosphate isomerase (TIM): tpiA (NEH16_24465).
6) D-Glyceraldehyde 3-phosphate <=> 3-Phospho-D-glyceroyl phosphate. D-Glyceraldehyde 3-phosphate + Orthophosphate + NAD+ <=> 3-Phospho-D-glyceroyl phosphate + NADH + H+ (R01061, EC 1.2.1.12). Catalysed by glyceraldehyde 3-phosphate dehydrogenase (phosphorylating): NEH16_03090, gap (NEH16_24455), gap (NEH16_26210).
7) 3-Phospho-D-glyceroyl phosphate <=> 3-Phospho-D-glycerate. ATP + 3-Phospho-D-glycerate <=> ADP + 3-Phospho-D-glyceroyl phosphate (R01512, EC 2.7.2.3). Catalysed by phosphoglycerate kinase: NEH16_24460.
8) 3-Phospho-D-glycerate <=> 2-Phospho-D-glycerate. 2-Phospho-D-glycerate <=> 3-Phospho-D-glycerate (R01518, EC 5.4.2.11). Catalysed by 2,3-bisphosphoglycerate-dependent phosphoglycerate mutase: NEH16_14460.
9) 2-Phospho-D-glycerate <=> Phosphoenolpyruvate. 2-Phospho-D-glycerate <=> Phosphoenolpyruvate + H2O (R00658, EC 4.2.1.11). Catalysed by enolase 1/2/3: eno (NEH16_16275), eno (NEH16_19155).
10) Phosphoenolpyruvate => Pyruvate. ATP + Pyruvate <=> ADP + Phosphoenolpyruvate (R00200, EC 2.7.1.40). Catalysed by pyruvate kinase: pyk (NEH16_09380), pyk (NEH16_24155).

[Glycine cleavage system (module M00621, complete in this genome)]
1) Glycine + Lipoylprotein <=> [Protein]-S8-aminomethyldihydrolipoyllysine + CO2 (R03425, EC 1.4.4.2). Catalysed by glycine cleavage system P protein (glycine dehydrogenase): gcvP (NEH16_27190).
2) [Protein]-S8-aminomethyldihydrolipoyllysine + Tetrahydrofolate <=> Dihydrolipoylprotein + 5,10-Methylenetetrahydrofolate + Ammonia (R04125, EC 2.1.2.10). Catalysed by glycine cleavage system T protein (aminomethyltransferase): gcvT (NEH16_09210).
3) Dihydrolipoylprotein => Lipoylprotein. Dihydrolipoylprotein + NAD+ <=> Lipoylprotein + NADH + H+ (R03815, EC 1.8.1.4). Catalysed by dihydrolipoyl dehydrogenase: lpdA (NEH16_23215).
4) From the substrate of step 2: Glycine + Tetrahydrofolate => Ammonia + 5,10-Methylenetetrahydrofolate. Glycine + Tetrahydrofolate + NAD+ <=> 5,10-Methylenetetrahydrofolate + Ammonia + CO2 + NADH + H+ (R01221, EC 1.4.1.27). Catalysed by glycine cleavage system P protein (glycine dehydrogenase): gcvP; dihydrolipoyl dehydrogenase: lpdA; glycine cleavage system T protein (aminomethyltransferase): gcvT; glycine cleavage system H protein: gcvH (NEH16_09215), gcvH (NEH16_30880).

[Serine biosynthesis, glycerate-3P => serine (module M00020, complete in this genome)]
1) 3-Phospho-D-glycerate => 3-Phosphonooxypyruvate. 3-Phospho-D-glycerate + NAD+ <=> 3-Phosphonooxypyruvate + NADH + H+ (R01513, EC 1.1.1.95). Catalysed by D-3-phosphoglycerate dehydrogenase / 2-oxoglutarate reductase: serA (NEH16_09020).
2) 3-Phosphonooxypyruvate => O-Phospho-L-serine. O-Phospho-L-serine + 2-Oxoglutarate <=> 3-Phosphonooxypyruvate + L-Glutamate (R04173, EC 2.6.1.52). Catalysed by phosphoserine aminotransferase: serC (NEH16_13745).
3) O-Phospho-L-serine => L-Serine. O-Phospho-L-serine + H2O <=> L-Serine + Orthophosphate (R00582, EC 3.1.3.3). Catalysed by phosphoserine phosphatase: serB (NEH16_25065).

[Citrate cycle, first carbon oxidation, oxaloacetate => 2-oxoglutarate (module M00010, complete in this genome)]
1) Oxaloacetate + Acetyl-CoA <=> Citrate. Citrate + CoA <=> Acetyl-CoA + H2O + Oxaloacetate (R00351, EC 2.3.3.1). Catalysed by citrate synthase: NEH16_07320, NEH16_07325, NEH16_13585, NEH16_20955.
2) Citrate => Isocitrate. Citrate <=> cis-Aconitate + H2O (R01325, EC 4.2.1.3). Catalysed by aconitate hydratase A / 2-methylisocitrate dehydratase: acnA (NEH16_05950). Then: Isocitrate <=> cis-Aconitate + H2O (R01900, EC 4.2.1.3). Catalysed by aconitate hydratase A / 2-methylisocitrate dehydratase: acnA. Alternatively: Citrate <=> Isocitrate (R01324, EC 4.2.1.3). Catalysed by aconitate hydratase A / 2-methylisocitrate dehydratase: acnA.
3) Isocitrate => 2-Oxoglutarate. Isocitrate + NADP+ <=> Oxalosuccinate + NADPH + H+ (R01899, EC 1.1.1.42). Catalysed by isocitrate dehydrogenase: NEH16_29215. Then: Oxalosuccinate <=> 2-Oxoglutarate + CO2 (R00268, EC 1.1.1.42). Catalysed by isocitrate dehydrogenase: NEH16_29215. Alternatively: Isocitrate + NADP+ <=> 2-Oxoglutarate + CO2 + NADPH + H+ (R00267, EC 1.1.1.42). Catalysed by isocitrate dehydrogenase: NEH16_29215.

[Propanoyl-CoA metabolism, propanoyl-CoA => succinyl-CoA (module M00741, complete in this genome)]
1) Propanoyl-CoA => (S)-Methylmalonyl-CoA. ATP + Propanoyl-CoA + HCO3- <=> ADP + Orthophosphate + (S)-Methylmalonyl-CoA (R01859, EC 6.4.1.3). Catalysed by acetyl-CoA/propionyl-CoA/long-chain acyl-CoA carboxylase, biotin carboxylase, biotin carboxyl carrier protein: NEH16_11670, NEH16_31505; propionyl-CoA/long-chain acyl-CoA carboxylase carboxyl transferase subunit: NEH16_11650; acyl-CoA carboxylase epsilon subunit: NEH16_11655.
2) (S)-Methylmalonyl-CoA => (R)-Methylmalonyl-CoA. (R)-Methylmalonyl-CoA <=> (S)-Methylmalonyl-CoA (R02765, EC 5.1.99.1). Catalysed by methylmalonyl-CoA/ethylmalonyl-CoA epimerase: mce (NEH16_09480).
3) (R)-Methylmalonyl-CoA <=> Succinyl-CoA (R00833, EC 5.4.99.2). Catalysed by methylmalonyl-CoA mutase: scpA (NEH16_29240), mutA (NEH16_29245), NEH16_31590, scpA (NEH16_31595).

[Phosphate acetyltransferase-acetate kinase pathway, acetyl-CoA => acetate (module M00579, complete in this genome)]
1) Acetyl-CoA <=> Acetyl phosphate. Acetyl-CoA + Orthophosphate <=> CoA + Acetyl phosphate (R00230, EC 2.3.1.8). Catalysed by phosphate acetyltransferase: pta (NEH16_09370).
2) Acetyl phosphate <=> Acetate. ATP + Acetate <=> ADP + Acetyl phosphate (R00315, EC 2.7.2.1). Catalysed by acetate kinase: NEH16_09375.

[CAM (Crassulacean acid metabolism), dark (module M00168, complete in this genome)]
1) Phosphoenolpyruvate + CO2 => Oxaloacetate. Orthophosphate + Oxaloacetate <=> H2O + Phosphoenolpyruvate + CO2 (R00345, EC 4.1.1.31). Catalysed by phosphoenolpyruvate carboxylase: ppc (NEH16_18965).
2) Oxaloacetate <=> (S)-Malate. (S)-Malate + NAD+ <=> Oxaloacetate + NADH + H+ (R00342, EC 1.1.1.37). Catalysed by malate dehydrogenase: NEH16_12065.

[Reductive pentose phosphate cycle (Calvin cycle) (module M00165, partly present)]
1) CO2 + D-Ribulose 1,5-bisphosphate => 3-Phospho-D-glycerate. Reaction R00024. No gene is listed for this step.
2) 3-Phospho-D-glycerate <=> 3-Phospho-D-glyceroyl phosphate. Reaction R01512 (NEH16_24460), as in step 7 of module M00001.
3) 3-Phospho-D-glyceroyl phosphate <=> D-Glyceraldehyde 3-phosphate. Reaction R01061 (NEH16_03090, gap), as in step 6 of module M00001.
4) D-Glyceraldehyde 3-phosphate <=> Glycerone phosphate. Reaction R01015 (tpiA), as in step 5 of module M00001.
5) D-Glyceraldehyde 3-phosphate + Glycerone phosphate <=> D-Fructose 1,6-bisphosphate. Reaction R01068 (NEH16_14285, fbaA), as in step 4 of module M00001.
6) D-Fructose 1,6-bisphosphate => D-Fructose 6-phosphate. D-Fructose 1,6-bisphosphate + H2O <=> D-Fructose 6-phosphate + Orthophosphate (R00762, EC 3.1.3.11). Catalysed by fructose-1,6-bisphosphatase II: glpX (NEH16_11145).
7) D-Fructose 6-phosphate + D-Glyceraldehyde 3-phosphate <=> D-Erythrose 4-phosphate + D-Xylulose 5-phosphate. Reaction R01067 (NEH16_04140), as in step 8 of module M00004.
8) D-Erythrose 4-phosphate + Glycerone phosphate => Sedoheptulose 1,7-bisphosphate. Sedoheptulose 1,7-bisphosphate <=> Glycerone phosphate + D-Erythrose 4-phosphate (R01829, EC 4.1.2.13). Catalysed by fructose-bisphosphate aldolase, class II: NEH16_14285, fbaA.
9) From the product of step 7: D-Erythrose 4-phosphate + D-Fructose 6-phosphate <=> Sedoheptulose 7-phosphate + D-Glyceraldehyde 3-phosphate. Reaction R08575 (tal), as in step 7 of module M00004.
10) From the product of step 8: Sedoheptulose 1,7-bisphosphate => Sedoheptulose 7-phosphate. Reaction R01845. No gene is listed for this step.
11) Sedoheptulose 7-phosphate + D-Glyceraldehyde 3-phosphate <=> D-Ribose 5-phosphate + D-Xylulose 5-phosphate. Reaction R01641 (NEH16_04140), as in step 6 of module M00004.
12) D-Ribose 5-phosphate <=> D-Ribulose 5-phosphate. Reaction R01056 (NEH16_21315), as in step 5 of module M00004.
13) From the product of step 11: D-Xylulose 5-phosphate <=> D-Ribulose 5-phosphate. Reaction R01529 (rpe), as in step 4 of module M00004.
14) D-Ribulose 5-phosphate => D-Ribulose 1,5-bisphosphate. Reaction R01523. No gene is listed for this step.

[Reductive citrate cycle (Arnon-Buchanan cycle) (module M00173, partly present)]
1) Acetyl-CoA <=> Pyruvate. 2 Reduced ferredoxin + Acetyl-CoA + CO2 + 2 H+ <=> 2 Oxidized ferredoxin + Pyruvate + CoA (R01196, EC 1.2.7.11). Catalysed by 2-oxoglutarate/2-oxoacid ferredoxin oxidoreductase subunit alpha: NEH16_13040; 2-oxoglutarate/2-oxoacid ferredoxin oxidoreductase subunit beta: NEH16_13045, NEH16_31495.
2) Pyruvate => Phosphoenolpyruvate. ATP + Pyruvate + Orthophosphate <=> AMP + Phosphoenolpyruvate + Diphosphate (R00206, EC 2.7.9.1). Catalysed by pyruvate, orthophosphate dikinase: ppdK (NEH16_21860).
3) Phosphoenolpyruvate => Oxaloacetate. Reaction R00345 (ppc), as in step 1 of module M00168.
  Alternative to steps 2-3: Pyruvate => Oxaloacetate. ATP + Pyruvate + HCO3- <=> ADP + Orthophosphate + Oxaloacetate (R00344, EC 6.4.1.1). Catalysed by pyruvate carboxylase: NEH16_28875.
4) Oxaloacetate <=> (S)-Malate. Reaction R00342 (NEH16_12065), as in step 2 of module M00168.
5) (S)-Malate <=> Fumarate. (S)-Malate <=> Fumarate + H2O (R01082, EC 4.2.1.2). Catalysed by fumarate hydratase, class I: NEH16_11160; fumarate hydratase, class II: NEH16_11185.
6) Fumarate <=> Succinate. Quinone + Succinate <=> Hydroquinone + Fumarate (R02164, EC 1.3.5.1). Catalysed by succinate dehydrogenase flavoprotein subunit: NEH16_02450, sdhA (NEH16_11970); succinate dehydrogenase iron-sulfur subunit: NEH16_02445, NEH16_11975; succinate dehydrogenase cytochrome b subunit: NEH16_02455, sdhC (NEH16_11960); succinate dehydrogenase membrane anchor subunit: NEH16_11965.
7) Succinate <=> Succinyl-CoA. ATP + Succinate + CoA <=> ADP + Orthophosphate + Succinyl-CoA (R00405, EC 6.2.1.5). Catalysed by succinyl-CoA synthetase beta subunit: sucC (NEH16_12115).
8) Succinyl-CoA <=> 2-Oxoglutarate. 2 Reduced ferredoxin + Succinyl-CoA + CO2 + 2 H+ <=> 2 Oxidized ferredoxin + 2-Oxoglutarate + CoA (R01197, EC 1.2.7.11, 1.2.7.3). Catalysed by 2-oxoglutarate/2-oxoacid ferredoxin oxidoreductase subunit alpha: NEH16_13040; 2-oxoglutarate/2-oxoacid ferredoxin oxidoreductase subunit beta: NEH16_13045, NEH16_31495.
9) 2-Oxoglutarate <=> Isocitrate. Reaction R00267 (NEH16_29215), as in step 3 of module M00010.
10) Isocitrate => cis-Aconitate. Reaction R01900 (acnA), as in step 2 of module M00010.
11) cis-Aconitate => Citrate. Reaction R01325 (acnA), as in step 2 of module M00010.
12) Citrate => (3S)-Citryl-CoA. Reaction R01322. No gene is listed for this step.
13) (3S)-Citryl-CoA => Oxaloacetate + Acetyl-CoA. Reaction R00354. No gene is listed for this step.

[Further reactions]
  Acetyl-CoA => Malonyl-CoA. ATP + Acetyl-CoA + HCO3- <=> ADP + Orthophosphate + Malonyl-CoA (R00742, EC 6.4.1.2). Catalysed by acetyl-CoA/propionyl-CoA/long-chain acyl-CoA carboxylase, biotin carboxylase, biotin carboxyl carrier protein: NEH16_11670, NEH16_31505.
  3-Hydroxypropionyl-CoA => Propenoyl-CoA. 3-Hydroxypropionyl-CoA <=> Propenoyl-CoA + H2O (R03045, EC 4.2.1.17). Catalysed by 3-hydroxyacyl-CoA dehydrogenase / enoyl-CoA hydratase / 3-hydroxybutyryl-CoA epimerase: NEH16_03520.
  Crotonoyl-CoA <=> (S)-3-Hydroxybutanoyl-CoA. (S)-3-Hydroxybutanoyl-CoA <=> Crotonoyl-CoA + H2O (R03026, EC 4.2.1.17). Catalysed by 3-hydroxyacyl-CoA dehydrogenase / enoyl-CoA hydratase / 3-hydroxybutyryl-CoA epimerase: NEH16_03520.
  (S)-3-Hydroxybutanoyl-CoA <=> Acetoacetyl-CoA. (S)-3-Hydroxybutanoyl-CoA + NAD+ <=> Acetoacetyl-CoA + NADH + H+ (R01975, EC 1.1.1.35). Catalysed by 3-hydroxyacyl-CoA dehydrogenase / enoyl-CoA hydratase / 3-hydroxybutyryl-CoA epimerase: NEH16_03520.
  Acetoacetyl-CoA <=> Acetyl-CoA. 2 Acetyl-CoA <=> CoA + Acetoacetyl-CoA (R00238, EC 2.3.1.9). Catalysed by acetyl-CoA C-acetyltransferase: NEH16_03525, NEH16_05380, NEH16_18140, NEH16_19255.
  (2S)-Ethylmalonyl-CoA <=> (2R)-Ethylmalonyl-CoA (R09979, EC 5.1.99.1). Catalysed by methylmalonyl-CoA/ethylmalonyl-CoA epimerase: mce.
  (2R)-Ethylmalonyl-CoA <=> (2S)-Methylsuccinyl-CoA (R09292, EC 5.4.99.63). Catalysed by ethylmalonyl-CoA mutase: NEH16_04240.
  Hydrogen peroxide => Oxygen. 2 Hydrogen peroxide <=> Oxygen + 2 H2O (R00009, EC 1.11.1.6). Catalysed by catalase: NEH16_01860, NEH16_02880, NEH16_05015, NEH16_10370.
  Glycine => L-Serine. 5,10-Methylenetetrahydrofolate + Glycine + H2O <=> Tetrahydrofolate + L-Serine (R00945, EC 2.1.2.1). Catalysed by glycine hydroxymethyltransferase: NEH16_09220, NEH16_09750.
  (S)-Malate <=> Pyruvate. (S)-Malate + NAD+ <=> Pyruvate + CO2 + NADH + H+ (R00214, EC 1.1.1.38). Catalysed by malate dehydrogenase (oxaloacetate-decarboxylating): NEH16_10040, NEH16_19855.
  Acetate => Acetyl-CoA. ATP + Acetate + CoA <=> AMP + Diphosphate + Acetyl-CoA (R00235, EC 6.2.1.1). Catalysed by acetyl-CoA synthetase: NEH16_05110, acs (NEH16_17120).
  10-Formyltetrahydrofolate => 5,10-Methenyltetrahydrofolate. 5,10-Methenyltetrahydrofolate + H2O <=> 10-Formyltetrahydrofolate + H+ (R01655, EC 3.5.4.9). Catalysed by methylenetetrahydrofolate dehydrogenase (NADP+) / methenyltetrahydrofolate cyclohydrolase: NEH16_12075.
  5,10-Methenyltetrahydrofolate => 5,10-Methylenetetrahydrofolate. 5,10-Methylenetetrahydrofolate + NADP+ <=> 5,10-Methenyltetrahydrofolate + NADPH (R01220, EC 1.5.1.5). Catalysed by methylenetetrahydrofolate dehydrogenase (NADP+) / methenyltetrahydrofolate cyclohydrolase: NEH16_12075.
  5,10-Methylenetetrahydrofolate => 5-Methyltetrahydrofolate. 5-Methyltetrahydrofolate + NAD+ <=> 5,10-Methylenetetrahydrofolate + NADH + H+ (R07168, EC 1.5.1.54). Catalysed by methylenetetrahydrofolate reductase (NADH): metF (NEH16_23600), metF (NEH16_32415).
  Propanoyl-CoA => Propenoyl-CoA. Propanoyl-CoA + Oxygen <=> Propenoyl-CoA + Hydrogen peroxide (R12356, EC 1.3.3.6). Catalysed by acyl-CoA oxidase: NEH16_28745, NEH16_29100.
  3-Oxopropanoate => Acetyl-CoA. 3-Oxopropanoate + CoA + NAD+ <=> Acetyl-CoA + CO2 + NADH + H+ (R00705, EC 1.2.1.18, 1.2.1.27). Catalysed by malonate-semialdehyde dehydrogenase (acetylating) / methylmalonate-semialdehyde dehydrogenase: NEH16_20995.
  3-Oxopropanoate => Acetyl-CoA. 3-Oxopropanoate + CoA + NADP+ <=> Acetyl-CoA + CO2 + NADPH + H+ (R00706, EC 1.2.1.18). Catalysed by malonate-semialdehyde dehydrogenase (acetylating) / methylmalonate-semialdehyde dehydrogenase: NEH16_20995.
  2-Dehydro-3-deoxy-6-phospho-D-gluconate <=> D-Glyceraldehyde 3-phosphate + Pyruvate (R05605, EC 4.1.2.14). Catalysed by 2-dehydro-3-deoxyphosphogluconate aldolase / (4S)-4-hydroxy-2-oxoglutarate aldolase: eda (NEH16_22640).
  O-Acetyl-L-serine + Hydrogen sulfide => L-Cysteine. O-Acetyl-L-serine + Hydrogen sulfide <=> L-Cysteine + Acetate (R00897, EC 2.5.1.47). Catalysed by cysteine synthase: NEH16_28655.
  D-Ribose 5-phosphate <=> 5-Phospho-alpha-D-ribose 1-diphosphate. ATP + D-Ribose 5-phosphate <=> AMP + 5-Phospho-alpha-D-ribose 1-diphosphate (R01049, EC 2.7.6.1). Catalysed by ribose-phosphate pyrophosphokinase: NEH16_18985.
  2-Oxoglutarate <=> L-Glutamate. L-Glutamate + NADP+ + H2O <=> 2-Oxoglutarate + Ammonia + NADPH + H+ (R00248, EC 1.4.1.3). Catalysed by glutamate dehydrogenase (NAD(P)+): NEH16_03245.
  L-Glutamate => L-threo-3-Methylaspartate. L-threo-3-Methylaspartate <=> L-Glutamate (R00262, EC 5.4.99.1). Catalysed by methylaspartate mutase sigma subunit: NEH16_06740; methylaspartate mutase epsilon subunit: NEH16_06735.
  (Z)-But-2-ene-1,2,3-tricarboxylate <=> (2S,3R)-3-Hydroxybutane-1,2,3-tricarboxylate. (2S,3R)-3-Hydroxybutane-1,2,3-tricarboxylate <=> (Z)-But-2-ene-1,2,3-tricarboxylate + H2O (R04425, EC 4.2.1.99). Catalysed by aconitate hydratase A / 2-methylisocitrate dehydratase: acnA.
  (S)-Malate <=> Acetyl-CoA + Glyoxylate. (S)-Malate + CoA <=> Acetyl-CoA + H2O + Glyoxylate (R00472, EC 2.3.3.9). Catalysed by malate synthase: aceB (NEH16_04850).
  Pyruvate => Acetyl-CoA. Pyruvate + CoA + NAD+ <=> Acetyl-CoA + CO2 + NADH + H+ (R00209, EC 1.2.1.104). Catalysed by pyruvate dehydrogenase E1 component: NEH16_02140, aceE (NEH16_22170), aceE (NEH16_23200); dihydrolipoyl dehydrogenase: lpdA; pyruvate dehydrogenase E2 component (dihydrolipoyllysine-residue acetyltransferase): sucB (NEH16_23210).
  Butanoyl-CoA => Crotonoyl-CoA. Butanoyl-CoA + FAD <=> FADH2 + Crotonoyl-CoA (R01175, EC 1.3.3.6). Catalysed by acyl-CoA oxidase: NEH16_28745, NEH16_29100.
  Crotonoyl-CoA => Butanoyl-CoA. Butanoyl-CoA + NADP+ <=> Crotonoyl-CoA + NADPH + H+ (R09738, EC 1.3.1.86). Catalysed by crotonyl-CoA reductase: ccrA (NEH16_04235).
  (S)-3-Hydroxybutanoyl-CoA <=> Acetoacetyl-CoA. (S)-3-Hydroxybutanoyl-CoA + NADP+ <=> Acetoacetyl-CoA + NADPH + H+ (R01976, EC 1.1.1.157). Catalysed by 3-hydroxybutyryl-CoA dehydrogenase: NEH16_04220, NEH16_05390, NEH16_09545, NEH16_26150.
  2-Oxoglutarate => Succinyl-CoA. 2-Oxoglutarate + CoA + NAD+ <=> Succinyl-CoA + CO2 + NADH + H+ (R08549, EC 1.2.1.105). Catalysed by dihydrolipoyl dehydrogenase: lpdA; multifunctional 2-oxoglutarate metabolism enzyme: NEH16_09930.
  alpha-D-Glucose 6-phosphate <=> beta-D-Fructose 6-phosphate (R02740, EC 5.3.1.9). Catalysed by glucose-6-phosphate isomerase: pgi.
  L-Serine => Ammonia + Pyruvate. L-Serine <=> Pyruvate + Ammonia (R00220, EC 4.3.1.17, 4.3.1.19). Catalysed by L-serine dehydratase: NEH16_09225; threonine dehydratase: ilvA (NEH16_11555), NEH16_22275.
  D-Gluconic acid => 6-Phospho-D-gluconate. ATP + D-Gluconic acid <=> ADP + 6-Phospho-D-gluconate (R01737, EC 2.7.1.12). Catalysed by gluconokinase: NEH16_25630.
  Formaldehyde => Formate. S-(Hydroxymethyl)glutathione + NAD+ <=> S-Formylglutathione + NADH + H+ (R06983, EC 1.1.1.284). Catalysed by S-(hydroxymethyl)glutathione dehydrogenase / alcohol dehydrogenase: NEH16_25485.

[Other genes on the map]
  NEH16_26900: glucose 1-dehydrogenase [K22969; EC 1.1.1.47]

[Modules complete in this genome]
  Serine biosynthesis, glycerate-3P => serine (M00020)
  Citrate cycle, first carbon oxidation, oxaloacetate => 2-oxoglutarate (M00010)
  Glycolysis, core module involving three-carbon compounds (M00002)
  Pentose phosphate pathway (Pentose phosphate cycle) (M00004)
  PRPP biosynthesis, ribose-5P => PRPP (M00005)
  Pentose phosphate pathway, oxidative phase, glucose-6P => ribulose-5P (M00006)
  Glycolysis (Embden-Meyerhof pathway), glucose => pyruvate (M00001)
  Pentose phosphate pathway, non-oxidative phase, fructose-6P => ribose-5P (M00007)
  Propanoyl-CoA metabolism, propanoyl-CoA => succinyl-CoA (M00741)
  Glycine cleavage system (M00621)
  Phosphate acetyltransferase-acetate kinase pathway, acetyl-CoA => acetate (M00579)
  CAM (Crassulacean acid metabolism), dark (M00168)
  Pyruvate oxidation, pyruvate => acetyl-CoA (M00307)
